Ribitol, Xylitol, Arabitol, Mannitol and Sorbitol utilization in Brucella melitensis
Subsystem of Brucella melitensis 16M SEED model (ModelSEED/ProjectNotebooks), a genome-scale metabolic model of Brucella melitensis. It holds 3 reactions and 3 genes.

reaction | equation | compartment | EC | gene rule | PMID
rxn01199: ATP:D-xylulose 5-phosphotransferase | ATP + D-Lyxulose ⇌ ADP + D-Xylulose5-phosphate | cytosol | 2.7.1.17 | peg.1385 | -
rxn01383: Ribitol:NAD+ 2-oxidoreductase | NAD + Ribitol ⇌ NADH + H+ + D-Ribulose | cytosol | 1.1.1.56 | peg.3040 | -
rxn01114: ATP:D-ribulose 5-phosphotransferase | ATP + D-Ribulose ⇌ ADP + D-Ribulose5-phosphate | cytosol | 2.7.1.16 | peg.3039 | -